# Biosynthesis of cofactors - Phytohabitans flavus (part 1 of 2)
KEGG pathway pfla01240
Organism: Phytohabitans flavus (Prokaryotes > Bacteria > Actinomycetota > Phytohabitans)
Genes are placed on KEGG's reference pathway by orthology. The organism may not use every step.
Class: Pathway map

Riboflavin biosynthesis, plants and bacteria, GTP => riboflavin/FMN/FAD (module M00125, complete in this genome):
1) GTP => 2,5-Diamino-6-(5-phospho-D-ribosylamino)pyrimidin-4(3H)-one. GTP + 4 H2O <=> Formate + 2,5-Diamino-6-(5-phospho-D-ribosylamino)pyrimidin-4(3H)-one + 2 Orthophosphate (R00425, EC 3.5.4.25). Catalysed by 3,4-dihydroxy 2-butanone 4-phosphate synthase / GTP cyclohydrolase II: ribA (Pflav_007090).
2) 2,5-Diamino-6-(5-phospho-D-ribosylamino)pyrimidin-4(3H)-one => 5-Amino-6-(5'-phosphoribosylamino)uracil. 2,5-Diamino-6-(5-phospho-D-ribosylamino)pyrimidin-4(3H)-one + H2O <=> 5-Amino-6-(5'-phosphoribosylamino)uracil + Ammonia (R03459, EC 3.5.4.26). Catalysed by diaminohydroxyphosphoribosylaminopyrimidine deaminase / 5-amino-6-(5-phosphoribosylamino)uracil reductase: Pflav_007070.
3) 5-Amino-6-(5'-phosphoribosylamino)uracil => 5-Amino-6-(5'-phospho-D-ribitylamino)uracil. 5-Amino-6-(5'-phospho-D-ribitylamino)uracil + NADP+ <=> 5-Amino-6-(5'-phosphoribosylamino)uracil + NADPH + H+ (R03458, EC 1.1.1.193). Catalysed by diaminohydroxyphosphoribosylaminopyrimidine deaminase / 5-amino-6-(5-phosphoribosylamino)uracil reductase: Pflav_007070.
4) 5-Amino-6-(5'-phospho-D-ribitylamino)uracil => 5-Amino-6-(1-D-ribitylamino)uracil. 5-Amino-6-(5'-phospho-D-ribitylamino)uracil + H2O <=> 5-Amino-6-(1-D-ribitylamino)uracil + Orthophosphate (R07280, EC 3.1.3.104). Catalysed by FMN hydrolase / 5-amino-6-(5-phospho-D-ribitylamino)uracil phosphatase: Pflav_066930.
5) New starting compound: D-Ribulose 5-phosphate => L-3,4-Dihydroxybutan-2-one 4-phosphate. D-Ribulose 5-phosphate <=> L-3,4-Dihydroxybutan-2-one 4-phosphate + Formate (R07281, EC 4.1.99.12). Catalysed by 3,4-dihydroxy 2-butanone 4-phosphate synthase / GTP cyclohydrolase II: ribA.
6) 5-Amino-6-(1-D-ribitylamino)uracil + L-3,4-Dihydroxybutan-2-one 4-phosphate => 6,7-Dimethyl-8-(D-ribityl)lumazine. 5-Amino-6-(1-D-ribitylamino)uracil + L-3,4-Dihydroxybutan-2-one 4-phosphate <=> 6,7-Dimethyl-8-(D-ribityl)lumazine + 2 H2O + Orthophosphate (R04457, EC 2.5.1.78). Catalysed by 6,7-dimethyl-8-ribityllumazine synthase: ribE (Pflav_007100).
7) 6,7-Dimethyl-8-(D-ribityl)lumazine => Riboflavin. 2 6,7-Dimethyl-8-(D-ribityl)lumazine <=> Riboflavin + 5-Amino-6-(1-D-ribitylamino)uracil (R00066, EC 2.5.1.9). Catalysed by riboflavin synthase: Pflav_007080.
8) Riboflavin => FMN. ATP + Riboflavin <=> ADP + FMN (R00549, EC 2.7.1.26). Catalysed by riboflavin kinase / FMN adenylyltransferase: Pflav_087280.
9) FMN => FAD. ATP + FMN <=> Diphosphate + FAD (R00161, EC 2.7.7.2). Catalysed by riboflavin kinase / FMN adenylyltransferase: Pflav_087280.

Heme biosynthesis, bacteria, glutamyl-tRNA => coproporphyrin III => heme (module M00926, complete in this genome):
1) L-Glutamyl-tRNA(Glu) => (S)-4-Amino-5-oxopentanoate. L-Glutamyl-tRNA(Glu) + NADPH + H+ <=> (S)-4-Amino-5-oxopentanoate + tRNA(Glu) + NADP+ (R04109, EC 1.2.1.70). Catalysed by glutamyl-tRNA reductase: hemA (Pflav_065480).
2) (S)-4-Amino-5-oxopentanoate => 5-Aminolevulinate. 5-Aminolevulinate <=> (S)-4-Amino-5-oxopentanoate (R02272, EC 5.4.3.8). Catalysed by glutamate-1-semialdehyde 2,1-aminomutase: Pflav_023320, Pflav_043880, hemL (Pflav_073830).
3) 5-Aminolevulinate => Porphobilinogen. 2 5-Aminolevulinate <=> Porphobilinogen + 2 H2O (R00036, EC 4.2.1.24). Catalysed by porphobilinogen synthase: hemB (Pflav_065450).
4) Porphobilinogen => Hydroxymethylbilane. 4 Porphobilinogen + H2O <=> Hydroxymethylbilane + 4 Ammonia (R00084, EC 2.5.1.61). Catalysed by hydroxymethylbilane synthase: hemC (Pflav_065470).
5) Hydroxymethylbilane => Uroporphyrinogen III. Hydroxymethylbilane <=> Uroporphyrinogen III + H2O (R03165, EC 4.2.1.75). Catalysed by uroporphyrinogen-III synthase: Pflav_078280; uroporphyrinogen III methyltransferase / synthase: hemD (Pflav_065460).
6) Uroporphyrinogen III => Coproporphyrinogen III. Uroporphyrinogen III <=> Coproporphyrinogen III + 4 CO2 (R03197, EC 4.1.1.37). Catalysed by uroporphyrinogen decarboxylase: hemE (Pflav_088990).
7) Coproporphyrinogen III => Coproporphyrin III. Coproporphyrinogen III + 3 Oxygen <=> Coproporphyrin III + 3 Hydrogen peroxide (R04178, EC 1.3.3.15). Catalysed by protoporphyrinogen/coproporphyrinogen III oxidase: hemY (Pflav_089010).
8) Coproporphyrin III => Fe-coproporphyrin III. Fe-coproporphyrin III + 2 H+ <=> Coproporphyrin III + Fe2+ (R11329, EC 4.99.1.9). Catalysed by protoporphyrin/coproporphyrin ferrochelatase: hemH (Pflav_049030).
9) Fe-coproporphyrin III => Heme. Fe-coproporphyrin III + 2 Hydrogen peroxide <=> Heme + 2 CO2 + 4 H2O (R11522, EC 1.3.98.5). Catalysed by hydrogen peroxide-dependent heme synthase: Pflav_089020.

Siroheme biosynthesis, glutamyl-tRNA => siroheme (module M00846, complete in this genome):
1) L-Glutamyl-tRNA(Glu) => (S)-4-Amino-5-oxopentanoate. Reaction R04109 (hemA), as in step 1 of module M00926.
2) (S)-4-Amino-5-oxopentanoate => 5-Aminolevulinate. Reaction R02272 (Pflav_023320, Pflav_043880, hemL), as in step 2 of module M00926.
3) 5-Aminolevulinate => Porphobilinogen. Reaction R00036 (hemB), as in step 3 of module M00926.
4) Porphobilinogen => Hydroxymethylbilane. Reaction R00084 (hemC), as in step 4 of module M00926.
5) Hydroxymethylbilane => Uroporphyrinogen III. Reaction R03165 (Pflav_078280, hemD), as in step 5 of module M00926.
6) Uroporphyrinogen III => Precorrin 2. 2 S-Adenosyl-L-methionine + Uroporphyrinogen III <=> 2 S-Adenosyl-L-homocysteine + Precorrin 2 (R03194, EC 2.1.1.107). Catalysed by uroporphyrin-III C-methyltransferase / precorrin-2 dehydrogenase / sirohydrochlorin ferrochelatase: cysG (Pflav_083720); uroporphyrinogen III methyltransferase / synthase: hemD.
7) Precorrin 2 => Sirohydrochlorin. Precorrin 2 + NAD+ <=> Sirohydrochlorin + NADH + H+ (R03947, EC 1.3.1.76). Catalysed by uroporphyrin-III C-methyltransferase / precorrin-2 dehydrogenase / sirohydrochlorin ferrochelatase: cysG.
8) Sirohydrochlorin => Siroheme. Siroheme + 2 H+ <=> Fe2+ + Sirohydrochlorin (R02864, EC 4.99.1.4). Catalysed by uroporphyrin-III C-methyltransferase / precorrin-2 dehydrogenase / sirohydrochlorin ferrochelatase: cysG.

Menaquinone biosynthesis, futalosine pathway (module M00930, complete in this genome):
1) Chorismate => 3-[(1-Carboxyvinyl)oxy]benzoate. Chorismate <=> 3-[(1-Carboxyvinyl)oxy]benzoate + H2O (R10666, EC 4.2.1.151). Catalysed by chorismate dehydratase: mqnA (Pflav_074440).
2) 3-[(1-Carboxyvinyl)oxy]benzoate => 6-Amino-6-deoxyfutalosine. S-Adenosyl-L-methionine + 3-[(1-Carboxyvinyl)oxy]benzoate + H2O <=> 6-Amino-6-deoxyfutalosine + L-Methionine + HCO3- (R10667, EC 2.5.1.120). Catalysed by aminodeoxyfutalosine synthase: Pflav_074010.
3) 6-Amino-6-deoxyfutalosine => Futalosine. 6-Amino-6-deoxyfutalosine + H2O <=> Futalosine + Ammonia (R10695, EC 3.5.4.40). Catalysed by aminodeoxyfutalosine deaminase: Pflav_005960.
4) Futalosine => Dehypoxanthine futalosine. Futalosine + H2O <=> Dehypoxanthine futalosine + Hypoxanthine (R08587, EC 3.2.2.26). Catalysed by futalosine hydrolase: Pflav_075420.
5) Dehypoxanthine futalosine => Cyclic dehypoxanthine futalosine. Dehypoxanthine futalosine + S-Adenosyl-L-methionine <=> Cyclic dehypoxanthine futalosine + 5'-Deoxyadenosine + L-Methionine (R08588, EC 1.21.98.1). Catalysed by cyclic dehypoxanthinyl futalosine synthase: mqnC (Pflav_074500).
6) Cyclic dehypoxanthine futalosine => 1,4-Dihydroxy-6-naphthoate. Cyclic dehypoxanthine futalosine <=> 1,4-Dihydroxy-6-naphthoate + Glycerone (R08589, EC 4.1.99.29). Catalysed by 5,8-dihydroxy-2-naphthoate synthase: mqnD (Pflav_075400).

Pyrimidine ribonucleotide biosynthesis, UMP => UDP/UTP,CDP/CTP (module M00052, complete in this genome):
1) UMP <=> UDP. ATP + UMP <=> ADP + UDP (R00158, EC 2.7.4.22). Catalysed by uridylate kinase: Pflav_086440, Pflav_086450.
2) UDP <=> UTP. ATP + UDP <=> ADP + UTP (R00156, EC 2.7.4.6). Catalysed by nucleoside-diphosphate kinase: ndk (Pflav_058160).
3) UTP => CTP. ATP + UTP + Ammonia <=> ADP + Orthophosphate + CTP (R00571, EC 6.3.4.2). Catalysed by CTP synthase: pyrG (Pflav_008420). Alternatively: ATP + UTP + L-Glutamine + H2O <=> ADP + Orthophosphate + CTP + L-Glutamate (R00573, EC 6.3.4.2). Catalysed by CTP synthase: pyrG.
4) CTP <=> CDP. ATP + CDP <=> ADP + CTP (R00570, EC 2.7.4.6). Catalysed by nucleoside-diphosphate kinase: ndk.

NAD biosynthesis, aspartate => quinolinate => NAD (module M00115, complete in this genome):
1) L-Aspartate => Iminoaspartate. L-Aspartate + Oxygen <=> Iminoaspartate + Hydrogen peroxide (R00481, EC 1.4.3.16). Catalysed by L-aspartate oxidase: nadB (Pflav_067350).
2) Iminoaspartate => Quinolinate. Quinolinate + 2 H2O + Orthophosphate <=> Iminoaspartate + Glycerone phosphate (R04292, EC 2.5.1.72). Catalysed by quinolinate synthase: nadA (Pflav_053500).
3) Quinolinate => Nicotinate D-ribonucleotide. Nicotinate D-ribonucleotide + Diphosphate + CO2 <=> Quinolinate + 5-Phospho-alpha-D-ribose 1-diphosphate (R03348, EC 2.4.2.19). Catalysed by nicotinate-nucleotide pyrophosphorylase (carboxylating): Pflav_067340.
4) Nicotinate D-ribonucleotide => Deamino-NAD+. ATP + Nicotinate D-ribonucleotide <=> Diphosphate + Deamino-NAD+ (R03005, EC 2.7.7.18). Catalysed by nicotinate-nucleotide adenylyltransferase: nadD (Pflav_057940).
5) Deamino-NAD+ => NAD+. ATP + Deamino-NAD+ + L-Glutamine + H2O <=> AMP + Diphosphate + NAD+ + L-Glutamate (R00257, EC 6.3.5.1). Catalysed by NAD+ synthase (glutamine-hydrolysing): Pflav_054130.

Coenzyme A biosynthesis, pantothenate => CoA (module M00120, complete in this genome):
1) Pantothenate => D-4'-Phosphopantothenate. ATP + Pantothenate <=> ADP + D-4'-Phosphopantothenate (R03018, EC 2.7.1.33). Catalysed by type III pantothenate kinase: coaX (Pflav_067330).
2) D-4'-Phosphopantothenate => (R)-4'-Phosphopantothenoyl-L-cysteine. CTP + D-4'-Phosphopantothenate + L-Cysteine <=> CMP + Diphosphate + (R)-4'-Phosphopantothenoyl-L-cysteine (R04231, EC 6.3.2.5). Catalysed by phosphopantothenoylcysteine decarboxylase / phosphopantothenate---cysteine ligase: Pflav_006970.
3) (R)-4'-Phosphopantothenoyl-L-cysteine => Pantetheine 4'-phosphate. (R)-4'-Phosphopantothenoyl-L-cysteine <=> Pantetheine 4'-phosphate + CO2 (R03269, EC 4.1.1.36). Catalysed by phosphopantothenoylcysteine decarboxylase / phosphopantothenate---cysteine ligase: Pflav_006970.
4) Pantetheine 4'-phosphate => Dephospho-CoA. ATP + Pantetheine 4'-phosphate <=> Diphosphate + Dephospho-CoA (R03035, EC 2.7.7.3). Catalysed by pantetheine-phosphate adenylyltransferase: coaD (Pflav_085740).
5) Dephospho-CoA => CoA. ATP + Dephospho-CoA <=> ADP + CoA (R00130, EC 2.7.1.24). Catalysed by dephospho-CoA kinase: coaE (Pflav_005200).

Biotin biosynthesis, pimeloyl-ACP/CoA => biotin (module M00123, complete in this genome):
1) Pimeloyl-[acyl-carrier protein] => 8-Amino-7-oxononanoate. Pimeloyl-[acyl-carrier protein] + L-Alanine <=> 8-Amino-7-oxononanoate + Acyl-carrier protein + CO2 (R10124, EC 2.3.1.47). Catalysed by 8-amino-7-oxononanoate synthase: bioF (Pflav_089830).
2) New starting compound: Pimeloyl-CoA => 8-Amino-7-oxononanoate. Pimeloyl-CoA + L-Alanine <=> 8-Amino-7-oxononanoate + CoA + CO2 (R03210, EC 2.3.1.47). Catalysed by 8-amino-7-oxononanoate synthase: bioF.
3) 8-Amino-7-oxononanoate => 7,8-Diaminononanoate. S-Adenosyl-L-methionine + 8-Amino-7-oxononanoate <=> S-Adenosyl-4-methylthio-2-oxobutanoate + 7,8-Diaminononanoate (R03231, EC 2.6.1.62). Catalysed by adenosylmethionine---8-amino-7-oxononanoate aminotransferase: Pflav_006920.
4) 7,8-Diaminononanoate => Dethiobiotin. ATP + 7,8-Diaminononanoate + CO2 <=> ADP + Orthophosphate + Dethiobiotin (R03182, EC 6.3.3.3). Catalysed by dethiobiotin synthetase: bioD (Pflav_089840).
5) Dethiobiotin => Biotin. Dethiobiotin + Sulfur donor + 2 S-Adenosyl-L-methionine + 2 e- + 2 H+ <=> Biotin + 2 L-Methionine + 2 5'-Deoxyadenosine (R01078, EC 2.8.1.6). Catalysed by biotin synthase: bioB (Pflav_089820).

Adenine ribonucleotide biosynthesis, IMP => ADP,ATP (module M00049, complete in this genome):
1) IMP => N6-(1,2-Dicarboxyethyl)-AMP. GTP + IMP + L-Aspartate <=> GDP + Orthophosphate + N6-(1,2-Dicarboxyethyl)-AMP (R01135, EC 6.3.4.4). Catalysed by adenylosuccinate synthase: purA (Pflav_068730).
2) N6-(1,2-Dicarboxyethyl)-AMP => AMP. N6-(1,2-Dicarboxyethyl)-AMP <=> Fumarate + AMP (R01083, EC 4.3.2.2). Catalysed by adenylosuccinate lyase: Pflav_071530.
3) AMP => ADP. ATP + AMP <=> 2 ADP (R00127, EC 2.7.4.3). Catalysed by adenylate kinase: adk_1 (Pflav_072150), adk_2 (Pflav_077950).
4) ADP => ATP. ATP + NDP <=> ADP + Nucleoside triphosphate (R00331, EC 2.7.4.6). Catalysed by nucleoside-diphosphate kinase: ndk.

Lipoic acid biosynthesis, plants and bacteria, octanoyl-ACP => dihydrolipoyl-E2/H (module M00881, complete in this genome):
1) Octanoyl-[acp] => [Lipoyl-carrier protein E2]-N6-octanoyl-L-lysine. Octanoyl-[acp] + Lipoyl-carrier protein E2 <=> [Lipoyl-carrier protein E2]-N6-octanoyl-L-lysine + Acyl-carrier protein (R12427, EC 2.3.1.181). Catalysed by lipoyl(octanoyl) transferase: lipB (Pflav_053860).
2) [Lipoyl-carrier protein E2]-N6-octanoyl-L-lysine => Enzyme N6-(dihydrolipoyl)lysine. [Lipoyl-carrier protein E2]-N6-octanoyl-L-lysine + [Fe-S] cluster scaffold protein carrying a [4Fe-4S]2+ cluster + 2 S-Adenosyl-L-methionine + 2 Reduced [2Fe-2S] ferredoxin + 8 H+ <=> Enzyme N6-(dihydrolipoyl)lysine + [Fe-S] cluster scaffold protein + 2 Hydrogen sulfide + 4 Fe2+ + 2 L-Methionine + 2 5'-Deoxyadenosine + 2 Oxidized [2Fe-2S] ferredoxin (R12423, EC 2.8.1.8). Catalysed by lipoyl synthase: lipA (Pflav_053880).
3) From the substrate of step 1: Octanoyl-[acp] => [Glycine cleavage system H]-N6-octanoyl-L-lysine. Octanoyl-[acp] + Glycine cleavage system H <=> [Glycine cleavage system H]-N6-octanoyl-L-lysine + Acyl-carrier protein (R12428, EC 2.3.1.181). Catalysed by lipoyl(octanoyl) transferase: lipB.
4) [Glycine cleavage system H]-N6-octanoyl-L-lysine => Dihydrolipoylprotein. [Glycine cleavage system H]-N6-octanoyl-L-lysine + [Fe-S] cluster scaffold protein carrying a [4Fe-4S]2+ cluster + 2 S-Adenosyl-L-methionine + 2 Reduced [2Fe-2S] ferredoxin + 8 H+ <=> Dihydrolipoylprotein + [Fe-S] cluster scaffold protein + 2 Hydrogen sulfide + 4 Fe2+ + 2 L-Methionine + 2 5'-Deoxyadenosine + 2 Oxidized [2Fe-2S] ferredoxin (R12424, EC 2.8.1.8). Catalysed by lipoyl synthase: lipA.

Cobalamin biosynthesis, aerobic, uroporphyrinogen III => precorrin 2 => cobyrinate a,c-diamide (module M00925, partly present):
1) Uroporphyrinogen III => Precorrin 2. Reaction R03194 (cysG, hemD), as in step 6 of module M00846.
2) Precorrin 2 => Precorrin 3A. S-Adenosyl-L-methionine + Precorrin 2 <=> S-Adenosyl-L-homocysteine + Precorrin 3A + H+ (R03948, EC 2.1.1.130). Catalysed by precorrin-2 C20-methyltransferase / precorrin-3B C17-methyltransferase: Pflav_005740.
3) Precorrin 3A => Precorrin 3B. Precorrin 3A + Oxygen + NADH + H+ <=> Precorrin 3B + NAD+ + H2O (R05217, EC 1.14.13.83). Catalysed by precorrin-3B synthase: cobG (Pflav_005720).
4) Precorrin 3B => Precorrin 4. S-Adenosyl-L-methionine + Precorrin 3B <=> S-Adenosyl-L-homocysteine + Precorrin 4 (R05180, EC 2.1.1.131). Catalysed by precorrin-2 C20-methyltransferase / precorrin-3B C17-methyltransferase: Pflav_005740.
5) Precorrin 4 => Precorrin 5. S-Adenosyl-L-methionine + Precorrin 4 <=> S-Adenosyl-L-homocysteine + Precorrin 5 (R05181, EC 2.1.1.133). Catalysed by precorrin-4/cobalt-precorrin-4 C11-methyltransferase: cobM (Pflav_005780).
6) Precorrin 5 => Precorrin 6X. Precorrin 6X + Acetate + S-Adenosyl-L-homocysteine <=> Precorrin 5 + S-Adenosyl-L-methionine + H2O (R05219, EC 2.1.1.152). Catalysed by precorrin-6A synthase: Pflav_045930.
7) Precorrin 6X => Precorrin 6Y. Precorrin 6Y + NADP+ <=> Precorrin 6X + NADPH + H+ (R05150, EC 1.3.1.54). Catalysed by precorrin-6A/cobalt-precorrin-6A reductase: Pflav_005750.
8) Precorrin 6Y => Precorrin 8X. 2 S-Adenosyl-L-methionine + Precorrin 6Y <=> 2 S-Adenosyl-L-homocysteine + Precorrin 8X + CO2 (R05149, EC 2.1.1.132). Catalysed by precorrin-6B C5,15-methyltransferase / cobalt-precorrin-6B C5,C15-methyltransferase: cobL (Pflav_005790).
9) Precorrin 8X <=> Hydrogenobyrinate (R05177, EC 5.4.99.61). Catalysed by precorrin-8X/cobalt-precorrin-8 methylmutase: cobH (Pflav_005730).
10) Hydrogenobyrinate => Hydrogenobyrinate a,c diamide. Hydrogenobyrinate + 2 L-Glutamine + 2 ATP + 2 H2O <=> Hydrogenobyrinate a,c diamide + 2 Orthophosphate + 2 L-Glutamate + 2 ADP (R05224, EC 6.3.5.9). Catalysed by cobyrinic acid a,c-diamide synthase: cobB_1 (Pflav_005690), Pflav_083670.
11) Hydrogenobyrinate a,c diamide => Cob(II)yrinate a,c diamide. Hydrogenobyrinate a,c diamide + Cobalt ion + ATP + H2O <=> Cob(II)yrinate a,c diamide + Orthophosphate + ADP + H+ (R05227, EC 6.6.1.2). Catalysed by cobaltochelatase CobN: cobN (Pflav_005710).

Heme biosynthesis, plants and bacteria, glutamate => heme (module M00121, partly present):
1) L-Glutamate => L-Glutamyl-tRNA(Glu). tRNA(Glu) + L-Glutamate + ATP <=> L-Glutamyl-tRNA(Glu) + Diphosphate + AMP (R05578, EC 6.1.1.17). Catalysed by glutamyl-tRNA synthetase: Pflav_009320, gltX (Pflav_054540).
2) L-Glutamyl-tRNA(Glu) => (S)-4-Amino-5-oxopentanoate. Reaction R04109 (hemA), as in step 1 of module M00926.
3) (S)-4-Amino-5-oxopentanoate => 5-Aminolevulinate. Reaction R02272 (Pflav_023320, Pflav_043880, hemL), as in step 2 of module M00926.
4) 5-Aminolevulinate => Porphobilinogen. Reaction R00036 (hemB), as in step 3 of module M00926.
5) Porphobilinogen => Hydroxymethylbilane. Reaction R00084 (hemC), as in step 4 of module M00926.
6) Hydroxymethylbilane => Uroporphyrinogen III. Reaction R03165 (Pflav_078280, hemD), as in step 5 of module M00926.
7) Uroporphyrinogen III => Coproporphyrinogen III. Reaction R03197 (hemE), as in step 6 of module M00926.
8) Coproporphyrinogen III => Protoporphyrinogen IX. Reaction R03220 or R06895. No gene is listed for this step.
9) Protoporphyrinogen IX => Protoporphyrin. Protoporphyrinogen IX + 3 Oxygen <=> Protoporphyrin + 3 Hydrogen peroxide (R03222, EC 1.3.3.4). Catalysed by protoporphyrinogen/coproporphyrinogen III oxidase: hemY.
10) Protoporphyrin => Heme. Protoporphyrin + Fe2+ <=> Heme + 2 H+ (R00310, EC 4.98.1.1). Catalysed by protoporphyrin/coproporphyrin ferrochelatase: hemH.

Cobalamin biosynthesis, cobyrinate a,c-diamide => cobalamin (module M00122, partly present):
1) Cob(II)yrinate a,c diamide => Adenosyl cobyrinate a,c diamide. 2 ATP + 2 Cob(II)yrinate a,c diamide + [Reduced NADPH---hemoprotein reductase] <=> 2 Triphosphate + 2 Adenosyl cobyrinate a,c diamide + [Oxidized NADPH---hemoprotein reductase] (R12184, EC 2.5.1.17). Catalysed by cob(I)alamin adenosyltransferase: Pflav_058850; cob(I)alamin adenosyltransferase: cobO (Pflav_005680).
2) Adenosyl cobyrinate a,c diamide => Adenosyl cobyrinate hexaamide. Adenosyl cobyrinate a,c diamide + 4 L-Glutamine + 4 ATP + 4 H2O <=> Adenosyl cobyrinate hexaamide + 4 L-Glutamate + 4 Orthophosphate + 4 ADP (R05225, EC 6.3.5.10). Catalysed by adenosylcobyric acid synthase: cobQ (Pflav_083500).
3) Adenosyl cobyrinate hexaamide => Adenosyl cobinamide. ATP + Adenosyl cobyrinate hexaamide + (R)-1-Aminopropan-2-ol <=> ADP + Orthophosphate + Adenosyl cobinamide (R07302, EC 6.3.1.10). Catalysed by adenosylcobinamide-phosphate synthase: cobD (Pflav_083490).
4) Adenosyl cobinamide => Adenosyl cobinamide phosphate. Reaction R05221 or R06558. No gene is listed for this step.
  Alternative to steps 3-4: Adenosyl cobyrinate hexaamide => Adenosyl cobinamide phosphate. Adenosyl cobyrinate hexaamide + D-1-Aminopropan-2-ol O-phosphate + ATP <=> Adenosyl cobinamide phosphate + ADP + Orthophosphate (R06529, EC 6.3.1.10). Catalysed by adenosylcobinamide-phosphate synthase: cobD.
5) Adenosyl cobinamide phosphate => Adenosine-GDP-cobinamide. Reaction R05222. No gene is listed for this step.
6) New starting compound: Dimethylbenzimidazole => N1-(5-Phospho-alpha-D-ribosyl)-5,6-dimethylbenzimidazole. Nicotinate D-ribonucleotide + Dimethylbenzimidazole <=> Nicotinate + N1-(5-Phospho-alpha-D-ribosyl)-5,6-dimethylbenzimidazole + H+ (R04148, EC 2.4.2.21). Catalysed by nicotinate-nucleotide--dimethylbenzimidazole phosphoribosyltransferase: Pflav_053700, Pflav_083710.
7) N1-(5-Phospho-alpha-D-ribosyl)-5,6-dimethylbenzimidazole => alpha-Ribazole. N1-(5-Phospho-alpha-D-ribosyl)-5,6-dimethylbenzimidazole + H2O <=> alpha-Ribazole + Orthophosphate (R04594, EC 3.1.3.73). Catalysed by ribonuclease H / adenosylcobalamin/alpha-ribazole phosphatase: Pflav_054220.
8) Adenosine-GDP-cobinamide + alpha-Ribazole => Cobamide coenzyme. Cobamide coenzyme + GMP <=> Adenosine-GDP-cobinamide + alpha-Ribazole (R05223, EC 2.7.8.26). Catalysed by adenosylcobinamide-GDP ribazoletransferase: cobS (Pflav_053710).

NAD biosynthesis, tryptophan => quinolinate => NAD (module M00912, partly present):
1) L-Tryptophan => L-Formylkynurenine. L-Tryptophan + Oxygen <=> L-Formylkynurenine (R00678, EC 1.13.11.11). Catalysed by tryptophan 2,3-dioxygenase: kynA (Pflav_027590).
2) L-Formylkynurenine => L-Kynurenine. Reaction R01959. No gene is listed for this step.
3) L-Kynurenine => 3-Hydroxy-L-kynurenine. L-Kynurenine + Oxygen + NADPH + H+ <=> 3-Hydroxy-L-kynurenine + NADP+ + H2O (R01960, EC 1.14.13.9). Catalysed by kynurenine 3-monooxygenase: kmo (Pflav_027570).
4) 3-Hydroxy-L-kynurenine => 3-Hydroxyanthranilate. 3-Hydroxy-L-kynurenine + H2O <=> 3-Hydroxyanthranilate + L-Alanine (R02668, EC 3.7.1.3). Catalysed by kynureninase: kynU (Pflav_027580), Pflav_083860.
5) 3-Hydroxyanthranilate => 2-Amino-3-carboxymuconate semialdehyde. 3-Hydroxyanthranilate + Oxygen <=> 2-Amino-3-carboxymuconate semialdehyde (R02665, EC 1.13.11.6). Catalysed by 3-hydroxyanthranilate 3,4-dioxygenase: nbaC (Pflav_027500).
6) 2-Amino-3-carboxymuconate semialdehyde => Quinolinate. Quinolinate + H2O <=> 2-Amino-3-carboxymuconate semialdehyde (R04293). Non-enzymatic.
7) Quinolinate => Nicotinate D-ribonucleotide. Reaction R03348 (Pflav_067340), as in step 3 of module M00115.
8) Nicotinate D-ribonucleotide => Deamino-NAD+. Reaction R03005 (nadD), as in step 4 of module M00115.
9) Deamino-NAD+ => NAD+. Reaction R00257 (Pflav_054130), as in step 5 of module M00115.

De novo pyrimidine biosynthesis, glutamine (+ PRPP) => UMP (module M00051, partly present):
1) L-Glutamine => Carbamoyl phosphate. 2 ATP + L-Glutamine + HCO3- + H2O <=> 2 ADP + Orthophosphate + L-Glutamate + Carbamoyl phosphate (R00575, EC 6.3.5.5). Catalysed by carbamoyl-phosphate synthase large subunit: carB (Pflav_006890); carbamoyl-phosphate synthase small subunit: Pflav_006870.
2) Carbamoyl phosphate => N-Carbamoyl-L-aspartate. Reaction R01397. No gene is listed for this step.
3) N-Carbamoyl-L-aspartate => (S)-Dihydroorotate. (S)-Dihydroorotate + H2O <=> N-Carbamoyl-L-aspartate (R01993, EC 3.5.2.3). Catalysed by dihydroorotase: pyrC (Pflav_006860), Pflav_021260, Pflav_030670, Pflav_034480.
4) (S)-Dihydroorotate => Orotate. (S)-Dihydroorotate + Quinone <=> Orotate + Hydroquinone (R01868, EC 1.3.5.2). Catalysed by dihydroorotate dehydrogenase: pyrD (Pflav_006910).
5) Orotate + 5-Phospho-alpha-D-ribose 1-diphosphate => Orotidine 5'-phosphate. Orotidine 5'-phosphate + Diphosphate <=> Orotate + 5-Phospho-alpha-D-ribose 1-diphosphate (R01870, EC 2.4.2.10). Catalysed by orotate phosphoribosyltransferase: pyrE (Pflav_068870).
6) Orotidine 5'-phosphate => UMP. Orotidine 5'-phosphate <=> UMP + CO2 (R00965, EC 4.1.1.23). Catalysed by orotidine-5'-phosphate decarboxylase: pyrF (Pflav_006940).

Ubiquinone biosynthesis, prokaryotes, chorismate (+ polyprenyl-PP) => ubiquinol (module M00117, partly present):
1) Chorismate <=> 4-Hydroxybenzoate. Reaction R01302. No gene is listed for this step.
